De Novo Triacylglycerol Biosynthesis TG(i-21:0/i-17:0/20:0) (SMP0041384, PW042288)

Organism: Homo sapiens
Category: Metabolic

Summary:
A triglyceride (TG, triacylglycerol, TAG, or triacylglyceride) is an ester derived from glycerol and three fatty acids. Triglycerides are the main constituents of body fat in humans and other animals, as well as vegetable fat. They are also present in the blood to enable the bidirectional transference of adipose fat and blood glucose from the liver, and are a major component of human skin oils. (Wikipedia) De novo biosynthesis of triglycerides is also known as the phosphatidic acid pathway, and it is mainly associated with the liver and adipose tissue. All membrane-localized enzymes are coloured dark green in the image. First, dihydroxyacetone phosphate (or glycerone phosphate) from glycolysis is used by the cytosolic enzyme glycerol-3-phosphate dehydrogenase [NAD(+)] to synthesize sn-glycerol 3-phosphate. Second, the mitochondrial outer membrane enzyme glycerol-3-phosphate acyltransferase esterifies an acyl-group to the sn-1 position of sn-glycerol 3-phosphate to form 1-acyl-sn-glycerol 3-phosphate (lysophosphatidic acid or LPA). The next three steps are localized to the endoplasmic reticulum membrane. The enzyme 1-acyl-sn-glycerol-3-phosphate acyltransferase converts LPA into phosphatidic acid (1,2-diacyl-sn-glycerol 3-phosphate) by esterifying an acyl-group to the sn-2 position of the glycerol backbone. Next, magnesium-dependent phosphatidate phosphatase catalyzes the conversion of phosphatidic acid into diacylglycerol. Last, the enzyme diacylglycerol O-acyltransferase synthesizes triacylglycerol from diacylglycerol and a fatty acyl-CoA.

Reactions and transport:
1. NADH + Dihydroxyacetone phosphate + Hydrogen Ion => NAD + Glycerol 3-phosphate; enzyme: Glycerol-3-phosphate dehydrogenase [NAD(+)], cytoplasmic (GPD1)
2. Isoheneicosanoyl-CoA + Glycerol 3-phosphate => Coenzyme A + LPA(i-21:0/0:0); enzyme: Glycerol-3-phosphate acyltransferase 1, mitochondrial (GPAM)
3. LPA(i-21:0/0:0) + Isoheptadecanoyl-CoA => Coenzyme A + PA(i-21:0/i-17:0); enzyme: 1-acyl-sn-glycerol-3-phosphate acyltransferase alpha (AGPAT1)
4. Water + PA(i-21:0/i-17:0) => DG(i-21:0/i-17:0/0:0) + Phosphate; enzyme: Phosphatidate phosphatase LPIN1 (LPIN1)
5. Eicosanoyl-CoA + DG(i-21:0/i-17:0/0:0) => Coenzyme A + TG(i-21:0/i-17:0/20:0); enzyme: Diacylglycerol O-acyltransferase 1 (DGAT1)

Linked pathways:
Glycolysis via Dihydroxyacetone phosphate

Proteins:
Glycerol-3-phosphate acyltransferase 1, mitochondrial (GPAM, Q9HCL2); Glycerol-3-phosphate dehydrogenase [NAD(+)], cytoplasmic (GPD1, P21695); 1-acyl-sn-glycerol-3-phosphate acyltransferase alpha (AGPAT1, Q99943); Diacylglycerol O-acyltransferase 1 (DGAT1, O75907); Phosphatidate phosphatase LPIN1 (LPIN1, Q14693)

Metabolites:
Coenzyme A; DG(i-21:0/i-17:0/0:0); Dihydroxyacetone phosphate; Eicosanoyl-CoA; Glycerol 3-phosphate; Hydrogen Ion; Isoheneicosanoyl-CoA; Isoheptadecanoyl-CoA; LPA(i-21:0/0:0); NAD; NADH; PA(i-21:0/i-17:0); Phosphate; TG(i-21:0/i-17:0/20:0); Water

References:
PMID 18238778, PMID 21873652, PMID 16214399, PMID 8944226, PMID 24549054, PMID 7772607, PMID 14702039, PMID 17974005